One subsystem of SRR9275513.asm1 (Gibbons-Lab/2021_microbiome_course_data), a genome-scale metabolic model of an organism or community that the file does not name: 5 reactions and 4 genes.
The model file names no subsystems; reactions are grouped by the subsystem or pathway that their identifiers have in BiGG, VMH, KEGG or MetaCyc, so a group may be only a fragment of its pathway.

- Folate + H+ + NADH -> 7,8-Dihydrofolate + NAD+ in the cytosol. Dihydrofolate:NAD+ oxidoreductase (EC 1.5.1.3), encoded by k141_73_36.
- Dihydroneopterin -> 2 Amino 4 hydroxy 6 hydroxymethyl 7 8 dihydropteridine + Glycolaldehyde in the cytosol. Dihydroneopterin aldolase, encoded by k141_73_12.
- 2 Amino 4 hydroxy 6 hydroxymethyl 7 8 dihydropteridine + 4-Aminobenzoate -> Dihydropteroate + H2O in the cytosol. Dihydropteroate synthase, encoded by k141_159_13 or k141_73_13.
- Folate + 2 H+ + 2 NADH -> 2 NAD+ + 5,6,7,8-Tetrahydrofolate in the cytosol. 5,6,7,8-Tetrahydrofolate:NAD+ oxidoreductase (EC 1.5.1.3), encoded by k141_73_36.
- Folate + 2 H+ + 2 NADPH -> 2 NADP+ + 5,6,7,8-Tetrahydrofolate in the cytosol. 5,6,7,8-Tetrahydrofolate:NADP+ oxidoreductase (EC 1.5.1.3), encoded by k141_73_36.

Genes: k141_73_36, k141_73_12, k141_159_13, k141_73_13

Subsystem: Folate biosynthesis